bigg_universe (cdanielmachado/carveme): Cofactor recycling
Organism: an organism or community that the file does not name
3 reactions.
The model file names no subsystems; reactions are grouped by the subsystem or pathway that their identifiers have in BiGG, VMH, KEGG or MetaCyc, so a group may be only a fragment of its pathway.

1. Ferrocytochrome b5 recycle, cytosol
   Ferricytochrome b5 <=> Ferrocytochrome b5  (cytosol)

2. Ferrocytochrome c recycle, chloroplast
   Ferricytochrome c C42H52FeN8O6S2 <=> Ferrocytochrome c C42H53FeN8O6S2  (chloroplast)

3. Electron transfer flavoprotein-ubiquinone oxidoreductase
   Electron transfer flavoprotein reduced + Ubiquinone-8 <=> Electron transfer flavoprotein oxidized + Ubiquinol-8  (mitochondria)